# Fatty acid metabolism - Pseudomonas hygromyciniae
KEGG pathway phyg01212
Organism: Pseudomonas hygromyciniae (Prokaryotes > Bacteria > other Gammaproteobacteria > Pseudomonas)
Genes are placed on KEGG's reference pathway by orthology. The organism may not use every step.
Only part of this genome's gene assignments is listed here.
Class: Pathway map

[beta-Oxidation (module M00087, complete in this genome)]
(1) Palmitoyl-CoA => trans-Hexadec-2-enoyl-CoA. Palmitoyl-CoA + FAD <=> trans-Hexadec-2-enoyl-CoA + FADH2 (R01279, EC 1.3.8.7, 1.3.99.-). Catalysed by acyl-CoA dehydrogenase: JTY93_16010; acyl-CoA dehydrogenase: JTY93_10625.
(2) trans-Hexadec-2-enoyl-CoA <=> (S)-3-Hydroxyhexadecanoyl-CoA. (S)-3-Hydroxyhexadecanoyl-CoA <=> trans-Hexadec-2-enoyl-CoA + H2O (R04738, EC 4.2.1.17). Catalysed by 3-hydroxyacyl-CoA dehydrogenase / enoyl-CoA hydratase / 3-hydroxybutyryl-CoA epimerase / enoyl-CoA isomerase: fadB (JTY93_18150).
(3) (S)-3-Hydroxyhexadecanoyl-CoA <=> 3-Oxopalmitoyl-CoA. (S)-3-Hydroxyhexadecanoyl-CoA + NAD+ <=> 3-Oxopalmitoyl-CoA + NADH + H+ (R04737, EC 1.1.1.35). Catalysed by 3-hydroxyacyl-CoA dehydrogenase / enoyl-CoA hydratase / 3-hydroxybutyryl-CoA epimerase / enoyl-CoA isomerase: fadB.
(4) 3-Oxopalmitoyl-CoA <=> Tetradecanoyl-CoA + Acetyl-CoA. Tetradecanoyl-CoA + Acetyl-CoA <=> CoA + 3-Oxopalmitoyl-CoA (R03991, EC 2.3.1.16). Catalysed by acetyl-CoA acyltransferase: fadA (JTY93_18145).
(5) Tetradecanoyl-CoA => trans-Tetradec-2-enoyl-CoA. Tetradecanoyl-CoA + FAD <=> trans-Tetradec-2-enoyl-CoA + FADH2 (R03990, EC 1.3.8.7, 1.3.99.-). Catalysed by acyl-CoA dehydrogenase: JTY93_16010; acyl-CoA dehydrogenase: JTY93_10625.
(6) trans-Tetradec-2-enoyl-CoA <=> (S)-3-Hydroxytetradecanoyl-CoA. (S)-3-Hydroxytetradecanoyl-CoA <=> trans-Tetradec-2-enoyl-CoA + H2O (R04740, EC 4.2.1.17). Catalysed by 3-hydroxyacyl-CoA dehydrogenase / enoyl-CoA hydratase / 3-hydroxybutyryl-CoA epimerase / enoyl-CoA isomerase: fadB.
(7) (S)-3-Hydroxytetradecanoyl-CoA <=> 3-Oxotetradecanoyl-CoA. (S)-3-Hydroxytetradecanoyl-CoA + NAD+ <=> 3-Oxotetradecanoyl-CoA + NADH (R04739, EC 1.1.1.35). Catalysed by 3-hydroxyacyl-CoA dehydrogenase / enoyl-CoA hydratase / 3-hydroxybutyryl-CoA epimerase / enoyl-CoA isomerase: fadB.
(8) 3-Oxotetradecanoyl-CoA <=> Lauroyl-CoA + Acetyl-CoA. Lauroyl-CoA + Acetyl-CoA <=> CoA + 3-Oxotetradecanoyl-CoA (R03858, EC 2.3.1.16). Catalysed by acetyl-CoA acyltransferase: fadA.
(9) Lauroyl-CoA => 2-trans-Dodecenoyl-CoA. Lauroyl-CoA + FAD <=> 2-trans-Dodecenoyl-CoA + FADH2 (R03857, EC 1.3.8.7, 1.3.99.-). Catalysed by acyl-CoA dehydrogenase: JTY93_16010; acyl-CoA dehydrogenase: JTY93_10625.
(10) 2-trans-Dodecenoyl-CoA <=> (S)-3-Hydroxydodecanoyl-CoA. (S)-3-Hydroxydodecanoyl-CoA <=> 2-trans-Dodecenoyl-CoA + H2O (R04170, EC 4.2.1.17). Catalysed by 3-hydroxyacyl-CoA dehydrogenase / enoyl-CoA hydratase / 3-hydroxybutyryl-CoA epimerase / enoyl-CoA isomerase: fadB.
(11) (S)-3-Hydroxydodecanoyl-CoA <=> 3-Oxododecanoyl-CoA. (S)-3-Hydroxydodecanoyl-CoA + NAD+ <=> 3-Oxododecanoyl-CoA + NADH + H+ (R04741, EC 1.1.1.35). Catalysed by 3-hydroxyacyl-CoA dehydrogenase / enoyl-CoA hydratase / 3-hydroxybutyryl-CoA epimerase / enoyl-CoA isomerase: fadB.
(12) 3-Oxododecanoyl-CoA <=> Decanoyl-CoA + Acetyl-CoA. Decanoyl-CoA + Acetyl-CoA <=> CoA + 3-Oxododecanoyl-CoA (R04742, EC 2.3.1.16). Catalysed by acetyl-CoA acyltransferase: fadA.
(13) Decanoyl-CoA => trans-Dec-2-enoyl-CoA. Decanoyl-CoA + FAD <=> trans-Dec-2-enoyl-CoA + FADH2 (R04754, EC 1.3.8.7, 1.3.99.-). Catalysed by acyl-CoA dehydrogenase: JTY93_16010; acyl-CoA dehydrogenase: JTY93_10625.
(14) trans-Dec-2-enoyl-CoA <=> (S)-Hydroxydecanoyl-CoA. (S)-Hydroxydecanoyl-CoA <=> trans-Dec-2-enoyl-CoA + H2O (R04744, EC 4.2.1.17). Catalysed by 3-hydroxyacyl-CoA dehydrogenase / enoyl-CoA hydratase / 3-hydroxybutyryl-CoA epimerase / enoyl-CoA isomerase: fadB.
(15) (S)-Hydroxydecanoyl-CoA <=> 3-Oxodecanoyl-CoA. Reaction R04743.
(16) 3-Oxodecanoyl-CoA <=> Octanoyl-CoA + Acetyl-CoA. Octanoyl-CoA + Acetyl-CoA <=> CoA + 3-Oxodecanoyl-CoA (R03778, EC 2.3.1.16). Catalysed by acetyl-CoA acyltransferase: fadA.
(17) Octanoyl-CoA => trans-Oct-2-enoyl-CoA. Octanoyl-CoA + FAD <=> trans-Oct-2-enoyl-CoA + FADH2 (R03777, EC 1.3.8.7, 1.3.99.-). Catalysed by acyl-CoA dehydrogenase: JTY93_16010; acyl-CoA dehydrogenase: JTY93_10625.
(18) trans-Oct-2-enoyl-CoA <=> (S)-3-Hydroxyoctanoyl-CoA. (S)-3-Hydroxyoctanoyl-CoA <=> trans-Oct-2-enoyl-CoA + H2O (R04746, EC 4.2.1.17). Catalysed by 3-hydroxyacyl-CoA dehydrogenase / enoyl-CoA hydratase / 3-hydroxybutyryl-CoA epimerase / enoyl-CoA isomerase: fadB.
(19) (S)-3-Hydroxyoctanoyl-CoA <=> 3-Oxooctanoyl-CoA. (S)-3-Hydroxyoctanoyl-CoA + NAD+ <=> 3-Oxooctanoyl-CoA + NADH + H+ (R04745, EC 1.1.1.35). Catalysed by 3-hydroxyacyl-CoA dehydrogenase / enoyl-CoA hydratase / 3-hydroxybutyryl-CoA epimerase / enoyl-CoA isomerase: fadB.
(20) 3-Oxooctanoyl-CoA <=> Hexanoyl-CoA + Acetyl-CoA. Hexanoyl-CoA + Acetyl-CoA <=> CoA + 3-Oxooctanoyl-CoA (R04747, EC 2.3.1.16). Catalysed by acetyl-CoA acyltransferase: fadA.
(21) Hexanoyl-CoA => trans-Hex-2-enoyl-CoA. Hexanoyl-CoA + FAD <=> trans-Hex-2-enoyl-CoA + FADH2 (R04751, EC 1.3.8.7, 1.3.99.-). Catalysed by acyl-CoA dehydrogenase: JTY93_16010; acyl-CoA dehydrogenase: JTY93_10625.
(22) trans-Hex-2-enoyl-CoA <=> (S)-Hydroxyhexanoyl-CoA. (S)-Hydroxyhexanoyl-CoA <=> trans-Hex-2-enoyl-CoA + H2O (R04749, EC 4.2.1.17). Catalysed by 3-hydroxyacyl-CoA dehydrogenase / enoyl-CoA hydratase / 3-hydroxybutyryl-CoA epimerase / enoyl-CoA isomerase: fadB.
(23) (S)-Hydroxyhexanoyl-CoA <=> 3-Oxohexanoyl-CoA. (S)-Hydroxyhexanoyl-CoA + NAD+ <=> 3-Oxohexanoyl-CoA + NADH + H+ (R04748, EC 1.1.1.35). Catalysed by 3-hydroxyacyl-CoA dehydrogenase / enoyl-CoA hydratase / 3-hydroxybutyryl-CoA epimerase / enoyl-CoA isomerase: fadB.
(24) 3-Oxohexanoyl-CoA <=> Butanoyl-CoA + Acetyl-CoA. Acetyl-CoA + Butanoyl-CoA <=> CoA + 3-Oxohexanoyl-CoA (R01177, EC 2.3.1.16, 2.3.1.9). Catalysed by acetyl-CoA C-acetyltransferase: JTY93_18940; acetyl-CoA acyltransferase: fadA.
(25) Butanoyl-CoA <=> Crotonoyl-CoA. Butanoyl-CoA + FAD <=> FADH2 + Crotonoyl-CoA (R01175, EC 1.3.8.7, 1.3.99.-). Catalysed by acyl-CoA dehydrogenase: JTY93_16010; acyl-CoA dehydrogenase: JTY93_10625.
(26) Crotonoyl-CoA <=> (S)-3-Hydroxybutanoyl-CoA. (S)-3-Hydroxybutanoyl-CoA <=> Crotonoyl-CoA + H2O (R03026, EC 4.2.1.17). Catalysed by 3-hydroxyacyl-CoA dehydrogenase / enoyl-CoA hydratase / 3-hydroxybutyryl-CoA epimerase / enoyl-CoA isomerase: fadB.
(27) (S)-3-Hydroxybutanoyl-CoA <=> Acetoacetyl-CoA. (S)-3-Hydroxybutanoyl-CoA + NAD+ <=> Acetoacetyl-CoA + NADH + H+ (R01975, EC 1.1.1.35). Catalysed by 3-hydroxyacyl-CoA dehydrogenase / enoyl-CoA hydratase / 3-hydroxybutyryl-CoA epimerase / enoyl-CoA isomerase: fadB.
(28) Acetoacetyl-CoA <=> Acetyl-CoA. 2 Acetyl-CoA <=> CoA + Acetoacetyl-CoA (R00238, EC 2.3.1.16, 2.3.1.9). Catalysed by acetyl-CoA C-acetyltransferase: JTY93_18940; acetyl-CoA acyltransferase: fadA.

[Fatty acid biosynthesis, elongation (module M00083, complete in this genome)]
(1) Acetyl-[acyl-carrier protein] + Malonyl-[acyl-carrier protein] => Acetoacetyl-[acp]. Reaction R04355.
(2) Acetoacetyl-[acp] => (3R)-3-Hydroxybutanoyl-[acyl-carrier protein]. (3R)-3-Hydroxybutanoyl-[acyl-carrier protein] + NADP+ <=> Acetoacetyl-[acp] + NADPH + H+ (R04533, EC 1.1.1.100). Catalysed by 3-oxoacyl-[acyl-carrier protein] reductase: JTY93_03065, JTY93_10630.
(3) (3R)-3-Hydroxybutanoyl-[acyl-carrier protein] => But-2-enoyl-[acyl-carrier protein]. (3R)-3-Hydroxybutanoyl-[acyl-carrier protein] <=> But-2-enoyl-[acyl-carrier protein] + H2O (R04428, EC 4.2.1.59). Catalysed by 3-hydroxyacyl-[acyl-carrier protein] dehydratase / trans-2-decenoyl-[acyl-carrier protein] isomerase: fabA (JTY93_08085); 3-hydroxyacyl-[acyl-carrier-protein] dehydratase: fabZ (JTY93_05780).
(4) But-2-enoyl-[acyl-carrier protein] => Butyryl-[acp]. Butyryl-[acp] + NAD+ <=> But-2-enoyl-[acyl-carrier protein] + NADH + H+ (R04429, EC 1.3.1.9). Catalysed by enoyl-[acyl-carrier protein] reductase / trans-2-enoyl-CoA reductase (NAD+): JTY93_17925.
(5) Butyryl-[acp] + Malonyl-[acyl-carrier protein] => 3-Oxohexanoyl-[acp]. Reaction R04952.
(6) 3-Oxohexanoyl-[acp] => (3R)-3-Hydroxyhexanoyl-[acyl-carrier protein]. (3R)-3-Hydroxyhexanoyl-[acyl-carrier protein] + NADP+ <=> 3-Oxohexanoyl-[acp] + NADPH + H+ (R04953, EC 1.1.1.100). Catalysed by 3-oxoacyl-[acyl-carrier protein] reductase: JTY93_03065, JTY93_10630.
(7) (3R)-3-Hydroxyhexanoyl-[acyl-carrier protein] => trans-Hex-2-enoyl-[acp]. (3R)-3-Hydroxyhexanoyl-[acyl-carrier protein] <=> trans-Hex-2-enoyl-[acp] + H2O (R04954, EC 4.2.1.59). Catalysed by 3-hydroxyacyl-[acyl-carrier protein] dehydratase / trans-2-decenoyl-[acyl-carrier protein] isomerase: fabA; 3-hydroxyacyl-[acyl-carrier-protein] dehydratase: fabZ.
(8) trans-Hex-2-enoyl-[acp] => Hexanoyl-[acp]. Hexanoyl-[acp] + NAD+ <=> trans-Hex-2-enoyl-[acp] + NADH + H+ (R04955, EC 1.3.1.9). Catalysed by enoyl-[acyl-carrier protein] reductase / trans-2-enoyl-CoA reductase (NAD+): JTY93_17925.
(9) Hexanoyl-[acp] + Malonyl-[acyl-carrier protein] => 3-Oxooctanoyl-[acp]. Reaction R04957.
(10) 3-Oxooctanoyl-[acp] => (3R)-3-Hydroxyoctanoyl-[acyl-carrier protein]. (3R)-3-Hydroxyoctanoyl-[acyl-carrier protein] + NADP+ <=> 3-Oxooctanoyl-[acp] + NADPH + H+ (R04536, EC 1.1.1.100). Catalysed by 3-oxoacyl-[acyl-carrier protein] reductase: JTY93_03065, JTY93_10630.
(11) (3R)-3-Hydroxyoctanoyl-[acyl-carrier protein] => trans-Oct-2-enoyl-[acp]. (3R)-3-Hydroxyoctanoyl-[acyl-carrier protein] <=> trans-Oct-2-enoyl-[acp] + H2O (R04537, EC 4.2.1.59). Catalysed by 3-hydroxyacyl-[acyl-carrier protein] dehydratase / trans-2-decenoyl-[acyl-carrier protein] isomerase: fabA; 3-hydroxyacyl-[acyl-carrier-protein] dehydratase: fabZ.
(12) trans-Oct-2-enoyl-[acp] => Octanoyl-[acp]. Octanoyl-[acp] + NAD+ <=> trans-Oct-2-enoyl-[acp] + NADH + H+ (R04958, EC 1.3.1.9). Catalysed by enoyl-[acyl-carrier protein] reductase / trans-2-enoyl-CoA reductase (NAD+): JTY93_17925.
(13) Octanoyl-[acp] + Malonyl-[acyl-carrier protein] => 3-Oxodecanoyl-[acp]. Reaction R04960.
(14) 3-Oxodecanoyl-[acp] => (3R)-3-Hydroxydecanoyl-[acyl-carrier protein]. (3R)-3-Hydroxydecanoyl-[acyl-carrier protein] + NADP+ <=> 3-Oxodecanoyl-[acp] + NADPH (R04534, EC 1.1.1.100). Catalysed by 3-oxoacyl-[acyl-carrier protein] reductase: JTY93_03065, JTY93_10630.
(15) (3R)-3-Hydroxydecanoyl-[acyl-carrier protein] => trans-Dec-2-enoyl-[acp]. (3R)-3-Hydroxydecanoyl-[acyl-carrier protein] <=> trans-Dec-2-enoyl-[acp] + H2O (R04535, EC 4.2.1.59). Catalysed by 3-hydroxyacyl-[acyl-carrier protein] dehydratase / trans-2-decenoyl-[acyl-carrier protein] isomerase: fabA; 3-hydroxyacyl-[acyl-carrier-protein] dehydratase: fabZ.
(16) trans-Dec-2-enoyl-[acp] => Decanoyl-[acp]. Decanoyl-[acp] + NAD+ <=> trans-Dec-2-enoyl-[acp] + NADH + H+ (R04961, EC 1.3.1.9). Catalysed by enoyl-[acyl-carrier protein] reductase / trans-2-enoyl-CoA reductase (NAD+): JTY93_17925.
(17) Decanoyl-[acp] + Malonyl-[acyl-carrier protein] => 3-Oxododecanoyl-[acp]. Reaction R04963.
(18) 3-Oxododecanoyl-[acp] => (3R)-3-Hydroxydodecanoyl-[acyl-carrier protein]. (3R)-3-Hydroxydodecanoyl-[acyl-carrier protein] + NADP+ <=> 3-Oxododecanoyl-[acp] + NADPH + H+ (R04964, EC 1.1.1.100). Catalysed by 3-oxoacyl-[acyl-carrier protein] reductase: JTY93_03065, JTY93_10630.
(19) (3R)-3-Hydroxydodecanoyl-[acyl-carrier protein] => trans-Dodec-2-enoyl-[acp]. (3R)-3-Hydroxydodecanoyl-[acyl-carrier protein] <=> trans-Dodec-2-enoyl-[acp] + H2O (R04965, EC 4.2.1.59). Catalysed by 3-hydroxyacyl-[acyl-carrier protein] dehydratase / trans-2-decenoyl-[acyl-carrier protein] isomerase: fabA; 3-hydroxyacyl-[acyl-carrier-protein] dehydratase: fabZ.
(20) trans-Dodec-2-enoyl-[acp] => Dodecanoyl-[acyl-carrier protein]. Dodecanoyl-[acyl-carrier protein] + NAD+ <=> trans-Dodec-2-enoyl-[acp] + NADH + H+ (R04724, EC 1.3.1.9). Catalysed by enoyl-[acyl-carrier protein] reductase / trans-2-enoyl-CoA reductase (NAD+): JTY93_17925.
(21) Dodecanoyl-[acyl-carrier protein] + Malonyl-[acyl-carrier protein] => 3-Oxotetradecanoyl-[acp]. Reaction R04726.
(22) 3-Oxotetradecanoyl-[acp] => (3R)-3-Hydroxytetradecanoyl-[acyl-carrier protein]. (3R)-3-Hydroxytetradecanoyl-[acyl-carrier protein] + NADP+ <=> 3-Oxotetradecanoyl-[acp] + NADPH + H+ (R04566, EC 1.1.1.100). Catalysed by 3-oxoacyl-[acyl-carrier protein] reductase: JTY93_03065, JTY93_10630.
(23) (3R)-3-Hydroxytetradecanoyl-[acyl-carrier protein] => trans-Tetradec-2-enoyl-[acp]. (3R)-3-Hydroxytetradecanoyl-[acyl-carrier protein] <=> trans-Tetradec-2-enoyl-[acp] + H2O (R04568, EC 4.2.1.59). Catalysed by 3-hydroxyacyl-[acyl-carrier protein] dehydratase / trans-2-decenoyl-[acyl-carrier protein] isomerase: fabA; 3-hydroxyacyl-[acyl-carrier-protein] dehydratase: fabZ.
(24) trans-Tetradec-2-enoyl-[acp] => Tetradecanoyl-[acp]. Tetradecanoyl-[acp] + NAD+ <=> trans-Tetradec-2-enoyl-[acp] + NADH + H+ (R04966, EC 1.3.1.9). Catalysed by enoyl-[acyl-carrier protein] reductase / trans-2-enoyl-CoA reductase (NAD+): JTY93_17925.
(25) Tetradecanoyl-[acp] + Malonyl-[acyl-carrier protein] => 3-Oxohexadecanoyl-[acp]. Reaction R04968.
(26) 3-Oxohexadecanoyl-[acp] => (3R)-3-Hydroxypalmitoyl-[acyl-carrier protein]. (3R)-3-Hydroxypalmitoyl-[acyl-carrier protein] + NADP+ <=> 3-Oxohexadecanoyl-[acp] + NADPH + H+ (R04543, EC 1.1.1.100). Catalysed by 3-oxoacyl-[acyl-carrier protein] reductase: JTY93_03065, JTY93_10630.
(27) (3R)-3-Hydroxypalmitoyl-[acyl-carrier protein] => trans-Hexadec-2-enoyl-[acp]. (3R)-3-Hydroxypalmitoyl-[acyl-carrier protein] <=> trans-Hexadec-2-enoyl-[acp] + H2O (R04544, EC 4.2.1.59). Catalysed by 3-hydroxyacyl-[acyl-carrier protein] dehydratase / trans-2-decenoyl-[acyl-carrier protein] isomerase: fabA; 3-hydroxyacyl-[acyl-carrier-protein] dehydratase: fabZ.
(28) trans-Hexadec-2-enoyl-[acp] => Hexadecanoyl-[acp]. Hexadecanoyl-[acp] + NAD+ <=> trans-Hexadec-2-enoyl-[acp] + NADH + H+ (R04969, EC 1.3.1.9). Catalysed by enoyl-[acyl-carrier protein] reductase / trans-2-enoyl-CoA reductase (NAD+): JTY93_17925.

[Further reactions]
  Acetyl-CoA => Malonyl-CoA. ATP + Acetyl-CoA + HCO3- <=> ADP + Orthophosphate + Malonyl-CoA (R00742, EC 6.4.1.2). Catalysed by acetyl-CoA carboxylase, biotin carboxylase subunit: accC (JTY93_02885); acetyl-CoA carboxylase carboxyl transferase subunit alpha: JTY93_05805.
  Malonyl-CoA => Malonyl-[acyl-carrier protein]. Malonyl-CoA + Acyl-carrier protein <=> CoA + Malonyl-[acyl-carrier protein] (R01626, EC 2.3.1.39). Catalysed by [acyl-carrier-protein] S-malonyltransferase: fabD (JTY93_19120).
  Hexadecanoic acid => Palmitoyl-CoA. ATP + Hexadecanoic acid + CoA <=> AMP + Palmitoyl-CoA + Diphosphate (R01280, EC 6.2.1.3). Catalysed by long-chain-fatty-acid---CoA ligase: JTY93_08120.
  3-Oxostearoyl-[acp] => (3R)-3-Hydroxyoctadecanoyl-[acyl-carrier protein]. 3-Oxostearoyl-[acp] + NADPH + H+ <=> (3R)-3-Hydroxyoctadecanoyl-[acyl-carrier protein] + NADP+ (R07763, EC 1.1.1.100). Catalysed by 3-oxoacyl-[acyl-carrier protein] reductase: JTY93_03065, JTY93_10630.
  (3R)-3-Hydroxyoctadecanoyl-[acyl-carrier protein] => (2E)-Octadecenoyl-[acp]. (3R)-3-Hydroxyoctadecanoyl-[acyl-carrier protein] <=> (2E)-Octadecenoyl-[acp] + H2O (R07764, EC 2.3.1.-, 4.2.1.-). Catalysed by 3-hydroxyacyl-[acyl-carrier-protein] dehydratase: fabZ.

[Modules complete in this genome]
  beta-Oxidation, acyl-CoA synthesis (M00086)
  Fatty acid biosynthesis, elongation (M00083)
  beta-Oxidation (M00087)
